Path2Models BMID000000140477: genome-scale metabolic model of Sphingobium sp. SYK-6
Generated automatically from KEGG and MetaCyc with the SuBliMinaL Toolbox for the Path2Models project (PMID 24180668). The file also holds 1935 placeholder transport steps without genes, one for each metabolite, which are not listed.

The model has 1957 reactions, 3807 metabolites and 1511 genes. Metabolites by compartment: intracellular 1887, extracellular 1887, biomass 33.
The model assigns no subsystems; reactions are grouped by the KEGG pathway of their KEGG reaction, so a group may be only a fragment of its pathway. Arrows are two-way because the pipeline did not curate directions.

Subsystems (reactions, genes):
- Reactions with no subsystem: 778, 548
- Purine metabolism: 85, 102
- Pyrimidine metabolism: 64, 67
- Arginine and proline metabolism: 59, 76
- Pyruvate metabolism: 43, 88
- Fatty acid biosynthesis: 43, 24
- Glycine, serine and threonine metabolism: 42, 69
- Cysteine and methionine metabolism: 41, 47
- Glycolysis / Gluconeogenesis: 40, 85
- Glyoxylate and dicarboxylate metabolism: 34, 64
- Phenylalanine, tyrosine and tryptophan biosynthesis: 34, 43
- Carbon fixation pathways in prokaryotes: 33, 82
- Valine, leucine and isoleucine degradation: 32, 40
- Methane metabolism: 31, 70
- Amino sugar and nucleotide sugar metabolism: 31, 47
- Benzoate degradation: 31, 53
- Alanine, aspartate and glutamate metabolism: 30, 52
- Porphyrin and chlorophyll metabolism: 28, 34
- Pentose phosphate pathway: 26, 40
- Citrate cycle (TCA cycle): 26, 48
- Aminobenzoate degradation: 26, 55
- Phenylalanine metabolism: 26, 35
- Folate biosynthesis: 26, 25
- Aminoacyl-tRNA biosynthesis: 26, 49
- Nicotinate and nicotinamide metabolism: 26, 23
- One carbon pool by folate: 25, 25
- Butanoate metabolism: 24, 53
- Valine, leucine and isoleucine biosynthesis: 24, 28
- Pantothenate and CoA biosynthesis: 22, 35
- Carotenoid biosynthesis: 22, 7
- Fatty acid degradation: 21, 42
- Carbon fixation in photosynthetic organisms: 20, 34
- Starch and sucrose metabolism: 20, 33
- Glutathione metabolism: 20, 38
- Ubiquinone and other terpenoid-quinone biosynthesis: 20, 16
- Tyrosine metabolism: 20, 46
- Glycerophospholipid metabolism: 19, 25
- Propanoate metabolism: 18, 31
- Histidine metabolism: 18, 32
- Terpenoid backbone biosynthesis: 17, 22
- Nitrogen metabolism: 17, 26
- Fructose and mannose metabolism: 16, 25
- Lysine biosynthesis: 16, 34
- Biotin metabolism: 16, 17
- Vitamin B6 metabolism: 15, 11
- Fatty acid elongation: 14, 15
- Peptidoglycan biosynthesis: 14, 19
- Xylene degradation: 14, 10
- Sulfur metabolism: 13, 20
- Galactose metabolism: 12, 10
- Biosynthesis of unsaturated fatty acids: 12, 15
- beta-Alanine metabolism: 11, 12
- Tryptophan metabolism: 10, 27
- Selenocompound metabolism: 10, 17
- Thiamine metabolism: 10, 14
- Riboflavin metabolism: 10, 13
- alpha-Linolenic acid metabolism: 10, 10
- Inositol phosphate metabolism: 8, 13
- Streptomycin biosynthesis: 8, 19
- D-Glutamine and D-glutamate metabolism: 7, 19
- Fluorobenzoate degradation: 7, 4
- Toluene degradation: 7, 14
- Ascorbate and aldarate metabolism: 6, 9
- Lysine degradation: 6, 14
- Taurine and hypotaurine metabolism: 6, 17
- C5-Branched dibasic acid metabolism: 6, 15
- Chlorocyclohexane and chlorobenzene degradation: 6, 4
- Limonene and pinene degradation: 6, 3
- Steroid degradation: 6, 3
- Cyanoamino acid metabolism: 5, 11
- Caprolactam degradation: 5, 8
- Dioxin degradation: 5, 3
- Glycerolipid metabolism: 5, 16
- Pentose and glucuronate interconversions: 4, 9
- Synthesis and degradation of ketone bodies: 4, 12
- Styrene degradation: 4, 5
- Tropane, piperidine and pyridine alkaloid biosynthesis: 4, 6
- Phosphonate and phosphinate metabolism: 4, 5
- Polyketide sugar unit biosynthesis: 4, 10
- Chloroalkane and chloroalkene degradation: 4, 9
- Lipoic acid metabolism: 4, 2
- Phenylpropanoid biosynthesis: 4, 2
- Glucosinolate biosynthesis: 3, 3
- Geraniol degradation: 3, 3
- Polycyclic aromatic hydrocarbon degradation: 3, 14
- Lipopolysaccharide biosynthesis: 3, 4
- Arachidonic acid metabolism: 3, 4
- Retinol metabolism: 3, 7
- Novobiocin biosynthesis: 2, 7
- Isoquinoline alkaloid biosynthesis: 2, 5
- D-Alanine metabolism: 2, 4
- Naphthalene degradation: 2, 6
- Linoleic acid metabolism: 2, 2
- Benzoxazinoid biosynthesis: 1, 3
- Butirosin and neomycin biosynthesis: 1, 1
- Biosynthesis of vancomycin group antibiotics: 1, 4
- Tetracycline biosynthesis: 1, 6
- Aflatoxin biosynthesis: 1, 6
- Zeatin biosynthesis: 1, 1
- N-Glycan biosynthesis: 1, 1
- Biosynthesis of ansamycins: 1, 1
- Sphingolipid metabolism: 1, 1
- Sesquiterpenoid and triterpenoid biosynthesis: 1, 0
- Insect hormone biosynthesis: 1, 0
- Bisphenol degradation: 1, 1

Biomass reaction BIOMASS_REACTION: glycine + L-tyrosine zwitterion + L-aspartate(1-) + L-lysinium(1+) + L-threonine zwitterion + L-isoleucine zwitterion + L-leucine zwitterion + L-valine zwitterion + L-argininium(1+) + L-asparagine zwitterion + glutamate(1-) + L-glutamine zwitterion + L-proline + L-histidine zwitterion + L-alanine zwitterion + L-serine + L-cysteine zwitterion + L-methionine zwitterion + L-phenylalanine + L-tryptophan zwitterion + AMP + GMP(3-) + CMP + UMP(2-) + dAMP + dGMP(2-) + dCMP(2-) + dTMP + glycogen + ATP => ADP + phosphate + biomass